AGORA2 Campylobacter coli 2698: Drug metabolism
Organism: Campylobacter coli 2698
4 reactions and 2 genes.

1. Chloramphenicol Microbiota nitroreduction (CAP_NR)
   Chloramphenicol + H+ + NADPH ⇌ H2O + NADP+ + Nitrosochloramphenicol  (cytosol)
   Genes: 887321.3.1134.peg or 887321.3.1135.peg

2. Cytochrome Cbb3 oxidase (Ubiquinol), periplasmatic (CCOuqpp)
   4 H+ [cytosol] + 0.5 O2 [cytosol] + Ubiquinol-8 [cytosol] → H2O [cytosol] + 4 H+ [periplasm] + Ubiquinone-8 [cytosol]

3. Clonazepam Microbiota nitroreduction (CZP_NR)
   Clonazepam + 3 H+ + 3 NADPH ⇌ 7-Aminoclonazepam + 2 H2O + 3 NADP+  (cytosol)
   Genes: 887321.3.1134.peg or 887321.3.1135.peg

4. Nitrazepam Microbiota nitroreduction (NZP_NR)
   3 H+ + 3 NADPH + Nitrazepam, Benzalin, Neozepam ⇌ 7-Amino Nitrozepam + 2 H2O + 3 NADP+  (cytosol)
   Genes: 887321.3.1134.peg or 887321.3.1135.peg

Genes: 887321.3.1134.peg, 887321.3.1135.peg